Lactobacillus rhamnosus strain Lrh24 (Tjmoutinho/Lactobacillus): Glycolysis / Gluconeogenesis
Organism: Lacticaseibacillus rhamnosus
23 reactions and 39 genes.
The model file names no subsystems; reactions are grouped by the subsystem or pathway that their identifiers have in BiGG, VMH, KEGG or MetaCyc, so a group may be only a fragment of its pathway.

reaction | equation | compartment | EC | gene rule | PMID
rxn00247_c: ATP:oxaloacetate carboxy-lyase (transphosphorylating;phosphoenolpyruvate-forming) | ATP + Oxaloacetate → ADP + CO2 + Phosphoenolpyruvate | cytosol | 4.1.1.49 | 47715_._162_._peg_._1403 | -
rxn00519_c: ITP:oxaloacetate carboxy-lyase (adding ITP; phosphoenolpyruvate-forming) | Oxaloacetate + ITP ⇌ CO2 + Phosphoenolpyruvate + IDP | cytosol | 4.1.1.32 | 47715_._162_._peg_._1470 | -
rxn00148_c: ATP:pyruvate 2-O-phosphotransferase | ATP + Pyruvate ⇌ ADP + Phosphoenolpyruvate + H+ | cytosol | 2.7.1.40 | 47715_._162_._peg_._2926 | -
rxn00459_c: 2-phospho-D-glycerate hydro-lyase (phosphoenolpyruvate-forming) | 2-Phospho-D-glycerate ⇌ H2O + Phosphoenolpyruvate | cytosol | 4.2.1.11 | 47715_._162_._peg_._626 | -
rxn03482_c: Salicin 6-phosphate glucohydrolase | H2O + Salicin-6P → beta-D-Glucose 6-phosphate + Saligenin | cytosol | 3.2.1.86 | (47715_._162_._peg_._111 or 47715_._162_._peg_._124 or 47715_._162_._peg_._1846 or 47715_._162_._peg_._2003 or 47715_._162_._peg_._756 or 47715_._162_._peg_._976) or (47715_._162_._peg_._111 or 47715_._162_._peg_._124 or 47715_._162_._peg_._1846 or 47715_._162_._peg_._2003 or 47715_._162_._peg_._756 or 47715_._162_._peg_._976) | -
rxn02380_c: beta-D-Glucose 6-phosphate ketol-isomerase | beta-D-Glucose 6-phosphate ⇌ D-fructose-6-phosphate | cytosol | 5.3.1.9 | 47715_._162_._peg_._1508 | -
rxn01169_c: ATP:beta-D-glucose 6-phosphotransferase | ATP + beta-D-Glucose ⇌ ADP + H+ + beta-D-Glucose 6-phosphate | cytosol | 2.7.1.1, 2.7.1.2 | 47715_._162_._peg_._1241 or 47715_._162_._peg_._1242 | -
rxn01977_c: alpha-D-Glucose 6-phosphate ketol-isomerase | D-glucose-6-phosphate ⇌ beta-D-Glucose 6-phosphate | cytosol | 5.1.3.15, 5.3.1.9 | 47715_._162_._peg_._1508 | -
rxn00781_c: D-Glyceraldehyde-3-phosphate:NAD+ oxidoreductase(phosphorylating) | NAD + Phosphate + Glyceraldehyde3-phosphate ⇌ NADH + H+ + 1,3-Bisphospho-D-glycerate | cytosol | 1.2.1.12, 1.2.1.59 | 47715_._162_._peg_._623 | -
rxn01100_c: ATP:3-phospho-D-glycerate 1-phosphotransferase | ATP + 3-Phosphoglycerate ⇌ ADP + 1,3-Bisphospho-D-glycerate | cytosol | 2.7.2.3 | 47715_._162_._peg_._624 | -
rxn01216_c: 3-phospho-D-glycerate 1,2-phosphomutase | H+ + 1,3-Bisphospho-D-glycerate ⇌ DPG | cytosol | 5.4.2.1, 5.4.2.4 | 47715_._162_._peg_._505 | -
rxn00305_c: GTP:oxaloacetate carboxy-lyase (adding GTP;phosphoenolpyruvate-forming) | Oxaloacetate + GTP → CO2 + GDP + Phosphoenolpyruvate | cytosol | 4.1.1.32 | 47715_._162_._peg_._1470 | -
rxn00499_c: (S)-Lactate:NAD+ oxidoreductase | NAD + L-Lactate ⇌ NADH + Pyruvate + H+ | cytosol | 1.1.1.27 | (47715_._162_._peg_._1317 or 47715_._162_._peg_._2095 or 47715_._162_._peg_._2169 or 47715_._162_._peg_._2884) or (47715_._162_._peg_._1317 or 47715_._162_._peg_._2095 or 47715_._162_._peg_._2169 or 47715_._162_._peg_._2884) | -
rxn00011_c: pyruvate:thiamin diphosphate acetaldehydetransferase (decarboxylating) | Pyruvate + TPP + H+ → CO2 + 2-Hydroxyethyl-ThPP | cytosol | 1.2.4.1, 2.2.1.6, 4.1.1.1 | 47715_._162_._peg_._1452 or ((47715_._162_._peg_._2037 or 47715_._162_._peg_._794) and 47715_._162_._peg_._795) | -
rxn02342_c: 2-(alpha-Hydroxyethyl)thiamine diphosphate:lipoamide | Lipoamide + 2-Hydroxyethyl-ThPP ⇌ TPP + S-Acetyldihydrolipoamide | cytosol | 1.2.4.1 | (47715_._162_._peg_._2037 or 47715_._162_._peg_._794) and 47715_._162_._peg_._795 | -
rxn01871_c: acetyl-CoA:enzyme N6-(dihydrolipoyl)lysine S-acetyltransferase | Acetyl-CoA + Dihydrolipoamide ⇌ CoA + S-Acetyldihydrolipoamide | cytosol | 2.3.1.12 | 47715_._162_._peg_._2038 or 47715_._162_._peg_._2119 | -
rxn00747_c: D-glyceraldehyde-3-phosphate aldose-ketose-isomerase | Glyceraldehyde3-phosphate ⇌ Glycerone-phosphate | cytosol | 5.3.1.1 | 47715_._162_._peg_._2731 or 47715_._162_._peg_._625 | -
rxn00705_c: D-Glucose-1-phosphate:D-glucose-1-phosphate 6-phosphotransferase | 2 H+ + 2 Glucose-1-phosphate ⇌ D-Glucose + alpha-D-glucose-1,6-biphosphate | cytosol | 2.7.1.41 | 47715_._162_._peg_._1813 or 47715_._162_._peg_._2746 | -
rxn01171_c: D-glucose 1-epimerase | D-Glucose ⇌ beta-D-Glucose | cytosol | 5.1.3.3 | 47715_._162_._peg_._1356 or 47715_._162_._peg_._2309 | -
rxn03481_c: Arbutin 6-phosphate glucohydrolase | H2O + Arbutin-6P → Quinol + beta-D-Glucose 6-phosphate | cytosol | 3.2.1.86 | (47715_._162_._peg_._111 or 47715_._162_._peg_._124 or 47715_._162_._peg_._1846 or 47715_._162_._peg_._2003 or 47715_._162_._peg_._756 or 47715_._162_._peg_._976) or (47715_._162_._peg_._111 or 47715_._162_._peg_._124 or 47715_._162_._peg_._1846 or 47715_._162_._peg_._2003 or 47715_._162_._peg_._756 or 47715_._162_._peg_._976) | -
rxn01106_c: 2-Phospho-D-glycerate 2,3-phosphomutase | 2-Phospho-D-glycerate ⇌ 3-Phosphoglycerate | cytosol | 5.4.2.1, 5.4.2.11, 5.4.2.12 | 47715_._162_._peg_._2540 or 47715_._162_._peg_._3171 | -
rxn00543_c: Ethanol:NAD+ oxidoreductase | NAD + Ethanol ⇌ NADH + H+ + Acetaldehyde | cytosol | 1.1.1.1, 1.1.1.71 | (47715_._162_._peg_._1174 or 47715_._162_._peg_._1247 or 47715_._162_._peg_._2628 or 47715_._162_._peg_._2765) or (47715_._162_._peg_._1174 or 47715_._162_._peg_._1247 or 47715_._162_._peg_._2628 or 47715_._162_._peg_._2765) | -
rxn00704_c: alpha-D-Glucose 1-phosphate 1,6-phosphomutase | Glucose-1-phosphate ⇌ D-glucose-6-phosphate | cytosol | 5.4.2.2, 5.4.2.5 | 47715_._162_._peg_._498 | -